Carbon metabolism - Acinetobacter equi
KEGG pathway aei01200
Organism: Acinetobacter equi (Prokaryotes > Bacteria > other Gammaproteobacteria > Acinetobacter)
Projected from a reference pathway through KEGG orthologs, so not all of it need apply to this organism.
Only part of this genome's gene assignments is listed here.
Class: Pathway map

Carbon metabolism is the most basic aspect of life. This map presents an overall view of central carbon metabolism, where the number of carbons is shown for each compound denoted by a circle, excluding a cofactor (CoA, CoM, THF, or THMPT) that is replaced by an asterisk. The map contains carbon utilization pathways of glycolysis (map00010), pentose phosphate pathway (map00030), and citrate cycle (map00020), and six known carbon fixation pathways (map00710 and map00720) as well as some pathways of methane metabolism (map00680). The six carbon fixation pathways are: (1) reductive pentose phosphate cycle (Calvin cycle) in plants and cyanobacteria that perform oxygenic photosynthesis, (2) reductive citrate cycle in photosynthetic green sulfur bacteria and some chemolithoautotrophs, (3) 3-hydroxypropionate bi-cycle in photosynthetic green nonsulfur bacteria, two variants of 4-hydroxybutyrate pathways in Crenarchaeota called (4) hydroxypropionate-hydroxybutyrate cycle and (5) dicarboxylate-hydroxybutyrate cycle, and (6) reductive acetyl-CoA pathway in methanogenic bacteria.

## Citrate cycle (TCA cycle, Krebs cycle) (module M00009, complete in this genome)
(1) Acetyl-CoA + Oxaloacetate <=> Citrate. Citrate + CoA <=> Acetyl-CoA + H2O + Oxaloacetate (R00351, EC 2.3.3.1, 2.3.3.5). Catalysed by citrate synthase: gltA (AOY20_00595); 2-methylcitrate synthase: AOY20_10625.
(2) Citrate => Isocitrate. Citrate <=> cis-Aconitate + H2O (R01325, EC 4.2.1.3). Catalysed by aconitate hydratase 2 / 2-methylisocitrate dehydratase: AOY20_12810. Then: Isocitrate <=> cis-Aconitate + H2O (R01900, EC 4.2.1.3). Catalysed by aconitate hydratase 2 / 2-methylisocitrate dehydratase: AOY20_12810. Alternatively: Citrate <=> Isocitrate (R01324, EC 4.2.1.3). Catalysed by aconitate hydratase 2 / 2-methylisocitrate dehydratase: AOY20_12810.
(3) Isocitrate => 2-Oxoglutarate. Isocitrate + NADP+ <=> Oxalosuccinate + NADPH + H+ (R01899, EC 1.1.1.42). Catalysed by isocitrate dehydrogenase: AOY20_13515. Then: Oxalosuccinate <=> 2-Oxoglutarate + CO2 (R00268, EC 1.1.1.42). Catalysed by isocitrate dehydrogenase: AOY20_13515. Alternatively: Isocitrate + NADP+ <=> 2-Oxoglutarate + CO2 + NADPH + H+ (R00267, EC 1.1.1.42). Catalysed by isocitrate dehydrogenase: AOY20_13515.
(4) 2-Oxoglutarate + Enzyme N6-(lipoyl)lysine => [Dihydrolipoyllysine-residue succinyltransferase] S-succinyldihydrolipoyllysine. 2-Oxoglutarate + Thiamin diphosphate <=> 3-Carboxy-1-hydroxypropyl-ThPP + CO2 (R00621, EC 1.2.4.2). Catalysed by 2-oxoglutarate dehydrogenase E1 component: AOY20_00570. Then: 3-Carboxy-1-hydroxypropyl-ThPP + Enzyme N6-(lipoyl)lysine <=> [Dihydrolipoyllysine-residue succinyltransferase] S-succinyldihydrolipoyllysine + Thiamin diphosphate (R03316, EC 1.2.4.2). Catalysed by 2-oxoglutarate dehydrogenase E1 component: AOY20_00570. Alternatively: 2-Oxoglutarate + Enzyme N6-(lipoyl)lysine <=> [Dihydrolipoyllysine-residue succinyltransferase] S-succinyldihydrolipoyllysine + CO2 (R01700, EC 1.2.4.2). Catalysed by 2-oxoglutarate dehydrogenase E1 component: AOY20_00570.
(5) [Dihydrolipoyllysine-residue succinyltransferase] S-succinyldihydrolipoyllysine => Succinyl-CoA + Enzyme N6-(dihydrolipoyl)lysine. Succinyl-CoA + Enzyme N6-(dihydrolipoyl)lysine <=> CoA + [Dihydrolipoyllysine-residue succinyltransferase] S-succinyldihydrolipoyllysine (R02570, EC 2.3.1.61). Catalysed by 2-oxoglutarate dehydrogenase E2 component (dihydrolipoamide succinyltransferase): AOY20_00565.
(6) Enzyme N6-(dihydrolipoyl)lysine => Enzyme N6-(lipoyl)lysine. Enzyme N6-(dihydrolipoyl)lysine + NAD+ <=> Enzyme N6-(lipoyl)lysine + NADH + H+ (R07618, EC 1.8.1.4). Catalysed by dihydrolipoyl dehydrogenase: AOY20_00560.
(7) Succinyl-CoA <=> Succinate. ATP + Succinate + CoA <=> ADP + Orthophosphate + Succinyl-CoA (R00405, EC 6.2.1.5). Catalysed by succinyl-CoA synthetase alpha subunit: AOY20_00550; succinyl-CoA synthetase beta subunit: sucC (AOY20_00555). Alternatively: Succinyl-CoA + Acetate <=> Acetyl-CoA + Succinate (R10343, EC 2.8.3.18). Catalysed by succinyl-CoA:acetate CoA-transferase: AOY20_05125.
(8) Succinate <=> Fumarate. Quinone + Succinate <=> Hydroquinone + Fumarate (R02164, EC 1.3.5.1). Catalysed by succinate dehydrogenase flavoprotein subunit: AOY20_00580; succinate dehydrogenase iron-sulfur subunit: sdhB (AOY20_00575); succinate dehydrogenase cytochrome b subunit: AOY20_00590; succinate dehydrogenase membrane anchor subunit: AOY20_00585.
(9) Fumarate <=> (S)-Malate. (S)-Malate <=> Fumarate + H2O (R01082, EC 4.2.1.2). Catalysed by fumarate hydratase, class I: AOY20_01730; fumarate hydratase, class II: AOY20_11730.
(10) (S)-Malate => Oxaloacetate. (S)-Malate + NAD+ <=> Oxaloacetate + NADH + H+ (R00342, EC 1.1.1.37). Catalysed by malate dehydrogenase: AOY20_06050. Alternatively: (S)-Malate + Quinone <=> Oxaloacetate + Hydroquinone (R00361, EC 1.1.5.4). Catalysed by malate dehydrogenase (quinone): AOY20_10745.

## Methylcitrate cycle (module M00982, complete in this genome)
(1) Oxaloacetate + Propanoyl-CoA <=> 2-Methylcitrate. 2-Methylcitrate + CoA <=> Propanoyl-CoA + Oxaloacetate + H2O (R00931, EC 2.3.3.5). Catalysed by 2-methylcitrate synthase: AOY20_10625.
(2) 2-Methylcitrate => 2-Methyl-trans-aconitate. 2-Methylcitrate <=> 2-Methyl-trans-aconitate + H2O (R11263, EC 4.2.1.117). Catalysed by 2-methylcitrate dehydratase (2-methyl-trans-aconitate forming): AOY20_07425.
(3) 2-Methyl-trans-aconitate => (Z)-But-2-ene-1,2,3-tricarboxylate. Reaction R11264.
(4) (Z)-But-2-ene-1,2,3-tricarboxylate <=> (2S,3R)-3-Hydroxybutane-1,2,3-tricarboxylate. (2S,3R)-3-Hydroxybutane-1,2,3-tricarboxylate <=> (Z)-But-2-ene-1,2,3-tricarboxylate + H2O (R04425, EC 4.2.1.99). Catalysed by aconitate hydratase 2 / 2-methylisocitrate dehydratase: AOY20_12810.
(5) (2S,3R)-3-Hydroxybutane-1,2,3-tricarboxylate <=> Succinate. (2S,3R)-3-Hydroxybutane-1,2,3-tricarboxylate <=> Pyruvate + Succinate (R00409, EC 4.1.3.30). Catalysed by isocitrate/methylisocitrate lyase: AOY20_08230; methylisocitrate lyase: prpB (AOY20_10620).
(6) Succinate <=> Fumarate. Reaction R02164 (AOY20_00580, sdhB, AOY20_00590, AOY20_00585), as in step 8 of module M00009.
(7) Fumarate <=> (S)-Malate. Reaction R01082 (AOY20_01730, AOY20_11730), as in step 9 of module M00009.
(8) (S)-Malate => Oxaloacetate. Reaction R00342 (AOY20_06050), as in step 10 of module M00009. Alternatively: Reaction R00361 (AOY20_10745), as in step 10 of module M00009.

## Pentose phosphate pathway, non-oxidative phase, fructose-6P => ribose-5P (module M00007, complete in this genome)
(1) D-Fructose 6-phosphate + D-Glyceraldehyde 3-phosphate <=> D-Erythrose 4-phosphate + D-Xylulose 5-phosphate (R01067, EC 2.2.1.1). Catalysed by transketolase: AOY20_12080.
(2) D-Erythrose 4-phosphate + D-Fructose 6-phosphate <=> Sedoheptulose 7-phosphate + D-Glyceraldehyde 3-phosphate. Sedoheptulose 7-phosphate + D-Glyceraldehyde 3-phosphate <=> D-Erythrose 4-phosphate + D-Fructose 6-phosphate (R08575, EC 2.2.1.2). Catalysed by transaldolase: AOY20_11070.
(3) Sedoheptulose 7-phosphate + D-Glyceraldehyde 3-phosphate <=> D-Ribose 5-phosphate + D-Xylulose 5-phosphate (R01641, EC 2.2.1.1). Catalysed by transketolase: AOY20_12080.
(4) D-Xylulose 5-phosphate <=> D-Ribulose 5-phosphate. D-Ribulose 5-phosphate <=> D-Xylulose 5-phosphate (R01529, EC 5.1.3.1). Catalysed by ribulose-phosphate 3-epimerase: AOY20_01095.
(5) D-Ribulose 5-phosphate <=> D-Ribose 5-phosphate. D-Ribose 5-phosphate <=> D-Ribulose 5-phosphate (R01056, EC 5.3.1.6). Catalysed by ribose 5-phosphate isomerase A: AOY20_11630.

## Glyoxylate cycle (module M00012, complete in this genome)
(1) Acetyl-CoA + Oxaloacetate <=> Citrate. Reaction R00351 (gltA, AOY20_10625), as in step 1 of module M00009.
(2) Citrate => cis-Aconitate. Reaction R01325 (AOY20_12810), as in step 2 of module M00009.
(3) cis-Aconitate => Isocitrate. Reaction R01900 (AOY20_12810), as in step 2 of module M00009.
(4) Isocitrate => Glyoxylate. Isocitrate <=> Succinate + Glyoxylate (R00479, EC 4.1.3.1). Catalysed by isocitrate/methylisocitrate lyase: AOY20_08230.
(5) Acetyl-CoA + Glyoxylate <=> (S)-Malate. (S)-Malate + CoA <=> Acetyl-CoA + H2O + Glyoxylate (R00472, EC 2.3.3.9). Catalysed by malate synthase: AOY20_12265.
(6) (S)-Malate <=> Oxaloacetate. Reaction R00342 (AOY20_06050), as in step 10 of module M00009.

## Serine biosynthesis, glycerate-3P => serine (module M00020, complete in this genome)
(1) 3-Phospho-D-glycerate => 3-Phosphonooxypyruvate. 3-Phospho-D-glycerate + NAD+ <=> 3-Phosphonooxypyruvate + NADH + H+ (R01513, EC 1.1.1.95). Catalysed by D-3-phosphoglycerate dehydrogenase / 2-oxoglutarate reductase: AOY20_05435.
(2) 3-Phosphonooxypyruvate => O-Phospho-L-serine. O-Phospho-L-serine + 2-Oxoglutarate <=> 3-Phosphonooxypyruvate + L-Glutamate (R04173, EC 2.6.1.52). Catalysed by phosphoserine aminotransferase: AOY20_13985.
(3) O-Phospho-L-serine => L-Serine. O-Phospho-L-serine + H2O <=> L-Serine + Orthophosphate (R00582, EC 3.1.3.3). Catalysed by phosphoserine phosphatase: AOY20_04425; phosphoserine / homoserine phosphotransferase: AOY20_00440.

## Cysteine biosynthesis, serine => cysteine (module M00021, complete in this genome)
(1) L-Serine => O-Acetyl-L-serine. L-Serine + Acetyl-CoA <=> O-Acetyl-L-serine + CoA (R00586, EC 2.3.1.30). Catalysed by serine O-acetyltransferase: AOY20_09835, AOY20_13390.
(2) O-Acetyl-L-serine + Hydrogen sulfide => L-Cysteine. O-Acetyl-L-serine + Hydrogen sulfide <=> L-Cysteine + Acetate (R00897, EC 2.5.1.47). Catalysed by cysteine synthase: AOY20_10985.

## Phosphate acetyltransferase-acetate kinase pathway, acetyl-CoA => acetate (module M00579, complete in this genome)
(1) Acetyl-CoA <=> Acetyl phosphate. Acetyl-CoA + Orthophosphate <=> CoA + Acetyl phosphate (R00230, EC 2.3.1.8). Catalysed by phosphate acetyltransferase: AOY20_01695.
(2) Acetyl phosphate <=> Acetate. ATP + Acetate <=> ADP + Acetyl phosphate (R00315, EC 2.7.2.1). Catalysed by acetate kinase: AOY20_01690.

## Reductive pentose phosphate cycle (Calvin cycle) (module M00165, partly present)
(1) CO2 + D-Ribulose 1,5-bisphosphate => 3-Phospho-D-glycerate. Reaction R00024.
(2) 3-Phospho-D-glycerate <=> 3-Phospho-D-glyceroyl phosphate. ATP + 3-Phospho-D-glycerate <=> ADP + 3-Phospho-D-glyceroyl phosphate (R01512, EC 2.7.2.3). Catalysed by phosphoglycerate kinase: AOY20_11875.
(3) 3-Phospho-D-glyceroyl phosphate <=> D-Glyceraldehyde 3-phosphate. D-Glyceraldehyde 3-phosphate + Orthophosphate + NAD+ <=> 3-Phospho-D-glyceroyl phosphate + NADH + H+ (R01061, EC 1.2.1.12). Catalysed by glyceraldehyde 3-phosphate dehydrogenase (phosphorylating): AOY20_13345, AOY20_13545.
(4) D-Glyceraldehyde 3-phosphate <=> Glycerone phosphate (R01015, EC 5.3.1.1). Catalysed by triosephosphate isomerase (TIM): AOY20_05510.
(5) D-Glyceraldehyde 3-phosphate + Glycerone phosphate <=> D-Fructose 1,6-bisphosphate. D-Fructose 1,6-bisphosphate <=> Glycerone phosphate + D-Glyceraldehyde 3-phosphate (R01068, EC 4.1.2.13). Catalysed by fructose-bisphosphate aldolase, class II: AOY20_11865.
(6) D-Fructose 1,6-bisphosphate => D-Fructose 6-phosphate. D-Fructose 1,6-bisphosphate + H2O <=> D-Fructose 6-phosphate + Orthophosphate (R00762, EC 3.1.3.11). Catalysed by fructose-1,6-bisphosphatase I: AOY20_13895.
(7) D-Fructose 6-phosphate + D-Glyceraldehyde 3-phosphate <=> D-Erythrose 4-phosphate + D-Xylulose 5-phosphate. Reaction R01067 (AOY20_12080), as in step 1 of module M00007.
(8) D-Erythrose 4-phosphate + Glycerone phosphate => Sedoheptulose 1,7-bisphosphate. Sedoheptulose 1,7-bisphosphate <=> Glycerone phosphate + D-Erythrose 4-phosphate (R01829, EC 4.1.2.13). Catalysed by fructose-bisphosphate aldolase, class II: AOY20_11865.
(9) From the product of step 7: D-Erythrose 4-phosphate + D-Fructose 6-phosphate <=> Sedoheptulose 7-phosphate + D-Glyceraldehyde 3-phosphate. Reaction R08575 (AOY20_11070), as in step 2 of module M00007.
(10) From the product of step 8: Sedoheptulose 1,7-bisphosphate => Sedoheptulose 7-phosphate. Reaction R01845.
(11) Sedoheptulose 7-phosphate + D-Glyceraldehyde 3-phosphate <=> D-Ribose 5-phosphate + D-Xylulose 5-phosphate. Reaction R01641 (AOY20_12080), as in step 3 of module M00007.
(12) D-Ribose 5-phosphate <=> D-Ribulose 5-phosphate. Reaction R01056 (AOY20_11630), as in step 5 of module M00007.
(13) From the product of step 11: D-Xylulose 5-phosphate <=> D-Ribulose 5-phosphate. Reaction R01529 (AOY20_01095), as in step 4 of module M00007.
(14) D-Ribulose 5-phosphate => D-Ribulose 1,5-bisphosphate. Reaction R01523.

## Glycolysis (Embden-Meyerhof pathway), glucose => pyruvate (module M00001, partly present)
(1) alpha-D-Glucose => alpha-D-Glucose 6-phosphate. Reaction R01786 or R02189 or R09085.
(2) alpha-D-Glucose 6-phosphate <=> D-Fructose 6-phosphate (R13199, EC 5.3.1.9). Catalysed by glucose-6-phosphate isomerase: AOY20_03680.
(3) D-Fructose 6-phosphate => D-Fructose 1,6-bisphosphate. Reaction R00756 or R05805.
(4) D-Fructose 1,6-bisphosphate <=> Glycerone phosphate + D-Glyceraldehyde 3-phosphate. Reaction R01068 (AOY20_11865), as in step 5 of module M00165.
(5) Glycerone phosphate <=> D-Glyceraldehyde 3-phosphate. Reaction R01015 (AOY20_05510), as in step 4 of module M00165.
(6) D-Glyceraldehyde 3-phosphate <=> 3-Phospho-D-glyceroyl phosphate. Reaction R01061 (AOY20_13345, AOY20_13545), as in step 3 of module M00165.
(7) 3-Phospho-D-glyceroyl phosphate <=> 3-Phospho-D-glycerate. Reaction R01512 (AOY20_11875), as in step 2 of module M00165.
(8) 3-Phospho-D-glycerate <=> 2-Phospho-D-glycerate. 2-Phospho-D-glycerate <=> 3-Phospho-D-glycerate (R01518, EC 5.4.2.12). Catalysed by 2,3-bisphosphoglycerate-independent phosphoglycerate mutase: AOY20_03010.
(9) 2-Phospho-D-glycerate <=> Phosphoenolpyruvate. 2-Phospho-D-glycerate <=> Phosphoenolpyruvate + H2O (R00658, EC 4.2.1.11). Catalysed by enolase 1/2/3: eno (AOY20_11925).
(10) Phosphoenolpyruvate => Pyruvate. Reaction R00200.

## Formaldehyde assimilation, serine pathway (module M00346, partly present)
(1) Glycine => L-Serine. 5,10-Methylenetetrahydrofolate + Glycine + H2O <=> Tetrahydrofolate + L-Serine (R00945, EC 2.1.2.1). Catalysed by glycine hydroxymethyltransferase: glyA (AOY20_08825).
(2) L-Serine => Hydroxypyruvate. Reaction R00588.
(3) Hydroxypyruvate => D-Glycerate. D-Glycerate + NAD+ <=> Hydroxypyruvate + NADH + H+ (R01388, EC 1.1.1.29). Catalysed by glycerate dehydrogenase: AOY20_02070.
(4) D-Glycerate => 2-Phospho-D-glycerate. Reaction R08572.
(5) 2-Phospho-D-glycerate <=> Phosphoenolpyruvate. Reaction R00658 (eno), as in step 9 of module M00001.
(6) Phosphoenolpyruvate => Oxaloacetate. Orthophosphate + Oxaloacetate <=> H2O + Phosphoenolpyruvate + CO2 (R00345, EC 4.1.1.31). Catalysed by phosphoenolpyruvate carboxylase: AOY20_03795.
(7) Oxaloacetate <=> (S)-Malate. Reaction R00342 (AOY20_06050), as in step 10 of module M00009.
(8) (S)-Malate => L-Malyl-CoA. Reaction R01256.
(9) L-Malyl-CoA <=> Glyoxylate. Reaction R00473.
(10) Glyoxylate => Glycine. Reaction R00588.

## Further reactions
* Acetyl-CoA => Malonyl-CoA. ATP + Acetyl-CoA + HCO3- <=> ADP + Orthophosphate + Malonyl-CoA (R00742, EC 6.4.1.2). Catalysed by acetyl-CoA carboxylase, biotin carboxylase subunit: AOY20_10420; acetyl-CoA carboxylase carboxyl transferase subunit alpha: AOY20_01285; acetyl-CoA carboxylase carboxyl transferase subunit beta: AOY20_06650; acetyl-CoA carboxylase biotin carboxyl carrier protein: AOY20_10425; acetyl-CoA/propionyl-CoA/long-chain acyl-CoA carboxylase, biotin carboxylase, biotin carboxyl carrier protein: AOY20_13255.
* 3-Hydroxypropionyl-CoA => Propenoyl-CoA. 3-Hydroxypropionyl-CoA <=> Propenoyl-CoA + H2O (R03045, EC 4.2.1.17). Catalysed by 3-hydroxyacyl-CoA dehydrogenase / enoyl-CoA hydratase / 3-hydroxybutyryl-CoA epimerase / enoyl-CoA isomerase: fadB (AOY20_02660).
* Propanoyl-CoA => (S)-Methylmalonyl-CoA. ATP + Propanoyl-CoA + HCO3- <=> ADP + Orthophosphate + (S)-Methylmalonyl-CoA (R01859, EC 6.4.1.3). Catalysed by acetyl-CoA/propionyl-CoA/long-chain acyl-CoA carboxylase, biotin carboxylase, biotin carboxyl carrier protein: AOY20_13255.
* 3-Methylfumaryl-CoA => (3S)-Citramalyl-CoA. 3-Methylfumaryl-CoA + H2O <=> (3S)-Citramalyl-CoA (R09282, EC 4.2.1.153). Catalysed by 3-methylfumaryl-CoA hydratase: AOY20_13435.
* Crotonoyl-CoA <=> (S)-3-Hydroxybutanoyl-CoA. (S)-3-Hydroxybutanoyl-CoA <=> Crotonoyl-CoA + H2O (R03026, EC 4.2.1.17). Catalysed by 3-hydroxyacyl-CoA dehydrogenase / enoyl-CoA hydratase / 3-hydroxybutyryl-CoA epimerase / enoyl-CoA isomerase: fadB.
* (S)-3-Hydroxybutanoyl-CoA <=> Acetoacetyl-CoA. (S)-3-Hydroxybutanoyl-CoA + NAD+ <=> Acetoacetyl-CoA + NADH + H+ (R01975, EC 1.1.1.35). Catalysed by 3-hydroxyacyl-CoA dehydrogenase / enoyl-CoA hydratase / 3-hydroxybutyryl-CoA epimerase / enoyl-CoA isomerase: fadB; 3-hydroxyacyl-CoA dehydrogenase: AOY20_11490, AOY20_12345.
* Acetoacetyl-CoA <=> Acetyl-CoA. 2 Acetyl-CoA <=> CoA + Acetoacetyl-CoA (R00238, EC 2.3.1.9). Catalysed by acetyl-CoA C-acetyltransferase: AOY20_07325, AOY20_10465.
* Pyruvate => Phosphoenolpyruvate. ATP + Pyruvate + H2O <=> AMP + Phosphoenolpyruvate + Orthophosphate (R00199, EC 2.7.9.2). Catalysed by pyruvate, water dikinase: AOY20_13070.
* Hydrogen peroxide => Oxygen. 2 Hydrogen peroxide <=> Oxygen + 2 H2O (R00009, EC 1.11.1.6). Catalysed by catalase: AOY20_04445.
* Glycine => Ammonia. Glycine + Tetrahydrofolate + NAD+ <=> 5,10-Methylenetetrahydrofolate + Ammonia + CO2 + NADH + H+ (R01221, EC 1.4.1.27). Catalysed by dihydrolipoyl dehydrogenase: AOY20_00560; glycine cleavage system H protein: AOY20_11700.
* (S)-Malate <=> Pyruvate. (S)-Malate + NAD+ <=> Pyruvate + CO2 + NADH + H+ (R00214, EC 1.1.1.38). Catalysed by malate dehydrogenase (oxaloacetate-decarboxylating): AOY20_03380.
* Acetate => Acetyl-CoA. ATP + Acetate + CoA <=> AMP + Diphosphate + Acetyl-CoA (R00235, EC 6.2.1.1). Catalysed by acetyl-CoA synthetase: AOY20_04855.
* 10-Formyltetrahydrofolate => 5,10-Methenyltetrahydrofolate. 5,10-Methenyltetrahydrofolate + H2O <=> 10-Formyltetrahydrofolate + H+ (R01655, EC 3.5.4.9). Catalysed by methylenetetrahydrofolate dehydrogenase (NADP+) / methenyltetrahydrofolate cyclohydrolase: AOY20_00175.
* 5,10-Methenyltetrahydrofolate => 5,10-Methylenetetrahydrofolate. 5,10-Methylenetetrahydrofolate + NADP+ <=> 5,10-Methenyltetrahydrofolate + NADPH (R01220, EC 1.5.1.5). Catalysed by methylenetetrahydrofolate dehydrogenase (NADP+) / methenyltetrahydrofolate cyclohydrolase: AOY20_00175.
* 5,10-Methylenetetrahydrofolate => 5-Methyltetrahydrofolate. 5-Methyltetrahydrofolate + NAD+ <=> 5,10-Methylenetetrahydrofolate + NADH + H+ (R07168, EC 1.5.1.54). Catalysed by methylenetetrahydrofolate reductase (NADH): AOY20_13310.
* (S)-Malate <=> Pyruvate + CO2. (S)-Malate + NADP+ <=> Pyruvate + CO2 + NADPH + H+ (R00216, EC 1.1.1.40). Catalysed by malate dehydrogenase (oxaloacetate-decarboxylating)(NADP+): AOY20_13325.
* Dihydrolipoylprotein => Lipoylprotein. Dihydrolipoylprotein + NAD+ <=> Lipoylprotein + NADH + H+ (R03815, EC 1.8.1.4). Catalysed by dihydrolipoyl dehydrogenase: AOY20_00560.
* D-Ribose 5-phosphate <=> 5-Phospho-alpha-D-ribose 1-diphosphate. ATP + D-Ribose 5-phosphate <=> AMP + 5-Phospho-alpha-D-ribose 1-diphosphate (R01049, EC 2.7.6.1). Catalysed by ribose-phosphate pyrophosphokinase: AOY20_07495.
* 2-Oxoglutarate <=> L-Glutamate. L-Glutamate + NADP+ + H2O <=> 2-Oxoglutarate + Ammonia + NADPH + H+ (R00248, EC 1.4.1.3). Catalysed by glutamate dehydrogenase (NAD(P)+): AOY20_12380.
* Pyruvate => Acetyl-CoA. Pyruvate + CoA + NAD+ <=> Acetyl-CoA + CO2 + NADH + H+ (R00209, EC 1.2.1.104). Catalysed by pyruvate dehydrogenase E1 component: aceE (AOY20_04780); dihydrolipoyl dehydrogenase: AOY20_00560; pyruvate dehydrogenase E2 component (dihydrolipoyllysine-residue acetyltransferase): AOY20_04785.
* Succinate semialdehyde <=> 4-Hydroxybutanoic acid. 4-Hydroxybutanoic acid + NAD+ <=> Succinate semialdehyde + NADH + H+ (R01644, EC 1.1.1.61). Catalysed by 4-hydroxybutyrate dehydrogenase / sulfolactaldehyde 3-reductase: AOY20_11465.
* (S)-3-Hydroxybutanoyl-CoA <=> Acetoacetyl-CoA. (S)-3-Hydroxybutanoyl-CoA + NADP+ <=> Acetoacetyl-CoA + NADPH + H+ (R01976, EC 1.1.1.157). Catalysed by 3-hydroxybutyryl-CoA dehydrogenase: AOY20_13460.
* 2-Oxoglutarate => Succinyl-CoA. 2-Oxoglutarate + CoA + NAD+ <=> Succinyl-CoA + CO2 + NADH + H+ (R08549, EC 1.2.1.105). Catalysed by 2-oxoglutarate dehydrogenase E1 component: AOY20_00570; dihydrolipoyl dehydrogenase: AOY20_00560; 2-oxoglutarate dehydrogenase E2 component (dihydrolipoamide succinyltransferase): AOY20_00565.
* alpha-D-Glucose 6-phosphate <=> beta-D-Fructose 6-phosphate (R02740, EC 5.3.1.9). Catalysed by glucose-6-phosphate isomerase: AOY20_03680.
* L-Serine => Ammonia + Pyruvate. L-Serine <=> Pyruvate + Ammonia (R00220, EC 4.3.1.19). Catalysed by threonine dehydratase: AOY20_11635.
* Formaldehyde => Formate. S-Formylglutathione + H2O <=> Formate + Glutathione (R00527, EC 3.1.2.12). Catalysed by S-formylglutathione hydrolase: AOY20_01115.
* Formaldehyde => Formate. S-(Hydroxymethyl)glutathione + NAD+ <=> S-Formylglutathione + NADH + H+ (R06983, EC 1.1.1.284). Catalysed by S-(hydroxymethyl)glutathione dehydrogenase / alcohol dehydrogenase: AOY20_11715, AOY20_12730.
* Formamide => Formate + Ammonia. Formamide + H2O <=> Formate + Ammonia (R00524, EC 3.5.1.49). Catalysed by formamidase: AOY20_04550.

## Modules complete in this genome
* Serine biosynthesis, glycerate-3P => serine (M00020)
* Cysteine biosynthesis, serine => cysteine (M00021)
* Citrate cycle, first carbon oxidation, oxaloacetate => 2-oxoglutarate (M00010)
* Citrate cycle, second carbon oxidation, 2-oxoglutarate => oxaloacetate (M00011)
* Glyoxylate cycle (M00012)
* PRPP biosynthesis, ribose-5P => PRPP (M00005)
* Pentose phosphate pathway, non-oxidative phase, fructose-6P => ribose-5P (M00007)
* Citrate cycle (TCA cycle, Krebs cycle) (M00009)
* Phosphate acetyltransferase-acetate kinase pathway, acetyl-CoA => acetate (M00579)
* CAM (Crassulacean acid metabolism), dark (M00168)
* Pyruvate oxidation, pyruvate => acetyl-CoA (M00307)
* Methylcitrate cycle (M00982)
